Organism: Homo sapiens
Category: Metabolic

Summary:
A triglyceride (TG, triacylglycerol, TAG, or triacylglyceride) is an ester derived from glycerol and three fatty acids. Triglycerides are the main constituents of body fat in humans and other animals, as well as vegetable fat. They are also present in the blood to enable the bidirectional transference of adipose fat and blood glucose from the liver, and are a major component of human skin oils. (Wikipedia) De novo biosynthesis of triglycerides is also known as the phosphatidic acid pathway, and it is mainly associated with the liver and adipose tissue. All membrane-localized enzymes are coloured dark green in the image. First, dihydroxyacetone phosphate (or glycerone phosphate) from glycolysis is used by the cytosolic enzyme glycerol-3-phosphate dehydrogenase [NAD(+)] to synthesize sn-glycerol 3-phosphate. Second, the mitochondrial outer membrane enzyme glycerol-3-phosphate acyltransferase esterifies an acyl-group to the sn-1 position of sn-glycerol 3-phosphate to form 1-acyl-sn-glycerol 3-phosphate (lysophosphatidic acid or LPA). The next three steps are localized to the endoplasmic reticulum membrane. The enzyme 1-acyl-sn-glycerol-3-phosphate acyltransferase converts LPA into phosphatidic acid (1,2-diacyl-sn-glycerol 3-phosphate) by esterifying an acyl-group to the sn-2 position of the glycerol backbone. Next, magnesium-dependent phosphatidate phosphatase catalyzes the conversion of phosphatidic acid into diacylglycerol. Last, the enzyme diacylglycerol O-acyltransferase synthesizes triacylglycerol from diacylglycerol and a fatty acyl-CoA.

Reactions:
1. NADH + Dihydroxyacetone phosphate + Hydrogen Ion => NAD + Glycerol 3-phosphate; catalysed by Glycerol-3-phosphate dehydrogenase [NAD(+)], cytoplasmic (GPD1)
2. Myristoleoyl-CoA + Glycerol 3-phosphate => Coenzyme A + LPA(14:1(9Z)/0:0); catalysed by Glycerol-3-phosphate acyltransferase 1, mitochondrial (GPAM)
3. Clupanodonoyl-CoA + LPA(14:1(9Z)/0:0) => Coenzyme A + PA(14:1(9Z)/22:5(7Z,10Z,13Z,16Z,19Z)); catalysed by 1-acyl-sn-glycerol-3-phosphate acyltransferase alpha (AGPAT1)
4. Water + PA(14:1(9Z)/22:5(7Z,10Z,13Z,16Z,19Z)) => DG(14:1(9Z)/22:5(7Z,10Z,13Z,16Z,19Z)/0:0) + Phosphate; catalysed by Phosphatidate phosphatase LPIN1 (LPIN1)
5. DG(14:1(9Z)/22:5(7Z,10Z,13Z,16Z,19Z)/0:0) + Docosahexaenoyl-CoA => Coenzyme A + TG(14:1(9Z)/22:5(7Z,10Z,13Z,16Z,19Z)/22:6(4Z,7Z,10Z,13Z,16Z,19Z)); catalysed by Diacylglycerol O-acyltransferase 1 (DGAT1)

Linked pathways:
Glycolysis via Dihydroxyacetone phosphate

Proteins:
Glycerol-3-phosphate acyltransferase 1, mitochondrial (GPAM, Q9HCL2); Glycerol-3-phosphate dehydrogenase [NAD(+)], cytoplasmic (GPD1, P21695); 1-acyl-sn-glycerol-3-phosphate acyltransferase alpha (AGPAT1, Q99943); Diacylglycerol O-acyltransferase 1 (DGAT1, O75907); Phosphatidate phosphatase LPIN1 (LPIN1, Q14693)

Metabolites:
Clupanodonoyl-CoA; Coenzyme A; DG(14:1(9Z)/22:5(7Z,10Z,13Z,16Z,19Z)/0:0); Dihydroxyacetone phosphate; Docosahexaenoyl-CoA; Glycerol 3-phosphate; Hydrogen Ion; LPA(14:1(9Z)/0:0); Myristoleoyl-CoA; NAD; NADH; PA(14:1(9Z)/22:5(7Z,10Z,13Z,16Z,19Z)); Phosphate; TG(14:1(9Z)/22:5(7Z,10Z,13Z,16Z,19Z)/22:6(4Z,7Z,10Z,13Z,16Z,19Z)); Water

References:
PMID 18238778, PMID 21873652, PMID 16214399, PMID 8944226, PMID 24549054, PMID 7772607, PMID 14702039, PMID 17974005

Pathway: De Novo Triacylglycerol Biosynthesis TG(14:1(9Z)/22:5(7Z,10Z,13Z,16Z,19Z)/22:6(4Z,7Z,10Z,13Z,16Z,19Z)) (SMP0021159, PW022034)